One subsystem of SRR9205598.asm1 (Gibbons-Lab/2021_microbiome_course_data), a genome-scale metabolic model of an organism or community that the file does not name: 44 reactions and 33 genes.
The model file names no subsystems; reactions are grouped by the subsystem or pathway that their identifiers have in BiGG, VMH, KEGG or MetaCyc, so a group may be only a fragment of its pathway.

- (R)-3-Hydroxyoctanoyl-[acyl-carrier protein] => H2O + Trans-Oct-2-enoyl-[acyl-carrier protein] in the cytosol. 3-hydroxyacyl-[acyl-carrier-protein] dehydratase (n-C8:0) (EC 2.3.1.-, 2.3.1.85, 2.3.1.86, 4.2.1.58, 4.2.1.59, 4.2.1.61), encoded by k141_98_7.
- H+ + NADH + Trans-Oct-2-enoyl-[acyl-carrier protein] => NAD+ + Octanoyl-ACP (n-C8:0ACP) in the cytosol. Enoyl-[acyl-carrier-protein] reductase (NADH) (n-C8:0) (EC 2.3.1.-), encoded by k141_117_169.
- H2O + Octanoyl-ACP (n-C8:0ACP) => Acyl carrier protein + H+ + Octanoate (n-C8:0) in the cytosol. Fatty-acyl-ACP hydrolase (EC 3.1.2.21), no gene assigned.
- Acyl carrier protein + ATP + Tetradecenoate (n-C14:1) => AMP + Diphosphate + Cis-tetradec-7-enoyl-[acyl-carrier protein] (n-C14:1) in the cytosol. Acyl-[acyl-carrier-protein] synthetase  (n-C14:1) (EC 6.2.1.20), encoded by k141_82_2 or k141_86_26 or (k141_76_193 and k141_86_26).
- Acyl carrier protein + ATP + Hexadecenoate (n-C16:1) => AMP + Cis-hexadec-9-enoyl-[acyl-carrier protein] (n-C16:1) + Diphosphate in the cytosol. Acyl-[acyl-carrier-protein] synthetase  (n-C16:1), encoded by k141_82_2 or k141_86_26 or (k141_76_193 and k141_86_26).
- Acyl carrier protein + ATP + Dodecanoate (n-C12:0) => AMP + Dodecanoyl-ACP (n-C12:0ACP) + Diphosphate in the cytosol. Acyl-[acyl-carrier-protein] synthetase  (n-C12:0) (EC 6.2.1.), encoded by k141_82_2 or k141_86_26 or (k141_76_193 and k141_86_26).
- Acyl carrier protein + ATP + Octanoate (n-C8:0) => AMP + Octanoyl-ACP (n-C8:0ACP) + Diphosphate in the cytosol. Acyl-[acyl-carrier-protein] synthetase  (n-C8:0) (EC 6.2.1.), encoded by k141_82_2 or k141_86_26 or (k141_76_193 and k141_86_26).
- 2 D-Alanine + ATP <=> ADP + D-Alanyl-D-alanine + H+ + Phosphate in the cytosol. D-alanine-D-alanine ligase (reversible) (EC 6.3.2.4), encoded by k141_117_60 or k141_125_78.
- D-Alanyl-D-alanine + ATP + UDP-N-acetylmuramoyl-L-alanyl-D-gamma-glutamyl-meso-2,6-diaminopimelate => ADP + H+ + Phosphate + UDP-N-acetylmuramoyl-L-alanyl-D-glutamyl-meso-2,6-diaminopimeloyl-D-alanyl-D-alanine in the cytosol. UDP-N-acetylmuramoyl-L-alanyl-D-glutamyl-meso-2,6-diaminopimeloyl-D-alanyl-D-alanine synthetase (EC 6.3.2.10), encoded by k141_125_27.
- Undecaprenyl phosphate + UDP-N-acetylmuramoyl-L-alanyl-D-glutamyl-meso-2,6-diaminopimeloyl-D-alanyl-D-alanine => Undecaprenyl-diphospho-N-acetylmuramoyl-L-alanyl-D-glutamyl-meso-2,6-diaminopimeloyl-D-alanyl-D-alanine + UMP in the cytosol. Phospho-N-acetylmuramoyl-pentapeptide-transferase (meso-2,6-diaminopimelate) (EC 2.7.8.13), encoded by k141_47_60.
- UDP-N-acetyl-D-glucosamine + Undecaprenyl-diphospho-N-acetylmuramoyl-L-alanyl-D-glutamyl-meso-2,6-diaminopimeloyl-D-alanyl-D-alanine => H+ + Undecaprenyl-diphospho-N-acetylmuramoyl-(N-acetylglucosamine)-L-ala-D-glu-meso-2,6-diaminopimeloyl-D-ala-D-ala + UDP in the cytosol. UDP-N-acetylglucosamine-N-acetylmuramyl-(pentapeptide)pyrophosphoryl-undecaprenol N-acetylglucosamine transferase (EC 2.4.1.227), encoded by k141_47_57.
- ATP [cytosol] + CoA [cytosol] + Decanoate (n-C10:0) [periplasm] + H+ [periplasm] => AMP [cytosol] + Decanoyl-CoA (n-C10:0CoA) [cytosol] + H+ [cytosol] + Diphosphate [cytosol]. Fatty-acid-CoA ligase (decanoate transport via vectoral Co-A coupling), encoded by k141_108_21 or k141_125_193 or k141_155_70 or k141_82_2.
- Decanoyl-CoA (n-C10:0CoA) + H2O => CoA + Decanoate (n-C10:0) + H+ in the cytosol. Fatty-acid-CoA thioesterase (decanoate) (EC 3.1.2.2), no gene assigned.
- ATP [cytosol] + CoA [cytosol] + Dodecanoate (n-C12:0) [periplasm] + H+ [periplasm] => AMP [cytosol] + Dodecanoyl-CoA (n-C12:0CoA) [cytosol] + H+ [cytosol] + Diphosphate [cytosol]. Fatty-acid-CoA ligase (dodecanoate transport via vectoral Co-A coupling), encoded by k141_108_21 or k141_125_193 or k141_155_70 or k141_82_2.
- Dodecanoyl-CoA (n-C12:0CoA) + H2O => CoA + Dodecanoate (n-C12:0) + H+ in the cytosol. Fatty-acid-CoA thioesterase (dodecanoate) (EC 3.1.2.2), no gene assigned.
- ATP [cytosol] + CoA [cytosol] + H+ [periplasm] + Tetradecanoate (n-C14:0) [periplasm] => AMP [cytosol] + H+ [cytosol] + Diphosphate [cytosol] + Tetradecanoyl-CoA (n-C14:0CoA) [cytosol]. Fatty-acid-CoA ligase (tetradecanoate transport via vectoral Co-A coupling), encoded by k141_108_21 or k141_125_193 or k141_155_70 or k141_82_2.
- H2O + Tetradecanoyl-CoA (n-C14:0CoA) => CoA + H+ + Tetradecanoate (n-C14:0) in the cytosol. Fatty-acid-CoA thioesterase (tetradecanoate) (EC 3.1.2.2), no gene assigned.
- ATP [cytosol] + CoA [cytosol] + H+ [periplasm] + Tetradecenoate (n-C14:1) [periplasm] => AMP [cytosol] + H+ [cytosol] + Diphosphate [cytosol] + Tetradecenoyl-CoA (n-C14:1CoA) [cytosol]. Fatty-acid-CoA ligase (tetradecenoate transport via vectoral Co-A coupling), encoded by k141_108_21 or k141_125_193 or k141_155_70 or k141_82_2.
- H2O + Tetradecenoyl-CoA (n-C14:1CoA) => CoA + H+ + Tetradecenoate (n-C14:1) in the cytosol. Fatty-acid-CoA thioesterase (tetradecenoate), no gene assigned.
- ATP [cytosol] + CoA [cytosol] + H+ [periplasm] + Hexadecanoate (n-C16:0) [periplasm] => AMP [cytosol] + H+ [cytosol] + Palmitoyl-CoA (n-C16:0CoA) [cytosol] + Diphosphate [cytosol]. Fatty-acid-CoA ligase (hexadecanoate transport via vectoral Co-A coupling), encoded by k141_108_21 or k141_125_193 or k141_155_70 or k141_82_2.
- H2O + Palmitoyl-CoA (n-C16:0CoA) => CoA + H+ + Hexadecanoate (n-C16:0) in the cytosol. Fatty-acid-CoA thioesterase (hexadecanoate) (EC 3.1.2.2, 3.1.2.22), no gene assigned.
- ATP [cytosol] + CoA [cytosol] + H+ [periplasm] + Hexadecenoate (n-C16:1) [periplasm] => AMP [cytosol] + H+ [cytosol] + Hexadecenoyl-CoA (n-C16:1CoA) [cytosol] + Diphosphate [cytosol]. Fatty-acid-CoA ligase (hexadecenoate transport via vectoral Co-A coupling), encoded by k141_108_21 or k141_125_193 or k141_155_70 or k141_82_2.
- H2O + Hexadecenoyl-CoA (n-C16:1CoA) => CoA + H+ + Hexadecenoate (n-C16:1) in the cytosol. Fatty-acid-CoA thioesterase (hexadecenoate), no gene assigned.
- ATP [cytosol] + CoA [cytosol] + H+ [periplasm] + Octadecanoate (n-C18:0) [periplasm] => AMP [cytosol] + H+ [cytosol] + Diphosphate [cytosol] + Stearoyl-CoA (n-C18:0CoA) [cytosol]. Fatty-acid-CoA ligase (octadecanoate transport via vectoral Co-A coupling), encoded by k141_108_21 or k141_125_193 or k141_155_70 or k141_82_2.
- H2O + Stearoyl-CoA (n-C18:0CoA) => CoA + H+ + Octadecanoate (n-C18:0) in the cytosol. Fatty-acid-CoA thioesterase (octadecanoate) (EC 3.1.2.2), no gene assigned.
- ATP [cytosol] + CoA [cytosol] + H+ [periplasm] + Octadecenoate (n-C18:1) [periplasm] => AMP [cytosol] + H+ [cytosol] + Octadecenoyl-CoA (n-C18:1CoA) [cytosol] + Diphosphate [cytosol]. Fatty-acid-CoA ligase (octadecenoate transport via vectoral Co-A coupling), encoded by k141_108_21 or k141_125_193 or k141_155_70 or k141_82_2.
- ATP [cytosol] + CoA [cytosol] + H+ [periplasm] + Hexanoate (n-C6:0) [periplasm] => AMP [cytosol] + H+ [cytosol] + Hexanoyl-CoA (n-C6:0CoA) [cytosol] + Diphosphate [cytosol]. Fatty-acid-CoA ligase (hexanoate transport via vectoral Co-A coupling), encoded by k141_108_21 or k141_125_193 or k141_155_70 or k141_82_2.
- H2O + Hexanoyl-CoA (n-C6:0CoA) => CoA + H+ + Hexanoate (n-C6:0) in the cytosol. Fatty-acid-CoA thioesterase (hexanoate), no gene assigned.
- ATP [cytosol] + CoA [cytosol] + H+ [periplasm] + Octanoate (n-C8:0) [periplasm] => AMP [cytosol] + H+ [cytosol] + Octanoyl-CoA (n-C8:0CoA) [cytosol] + Diphosphate [cytosol]. Fatty-acid-CoA ligase (octanoate transport via vectoral Co-A coupling), encoded by k141_108_21 or k141_125_193 or k141_155_70 or k141_82_2.
- Acetyl-CoA + D-Glucosamine 1-phosphate => N-Acetyl-D-glucosamine 1-phosphate + CoA + H+ in the cytosol. Glucosamine-1-phosphate N-acetyltransferase (EC 2.3.1.157, 2.3.1.4), encoded by k141_117_49 or k141_129_3 or k141_162_55 or k141_39_88.
- N-Acetyl-D-glucosamine 1-phosphate + H+ + UTP => Diphosphate + UDP-N-acetyl-D-glucosamine in the cytosol. UDP-N-acetylglucosamine diphosphorylase (EC 2.7.7.23), encoded by k141_117_49 or k141_129_3 or k141_162_55 or k141_39_88.
- Phosphoenolpyruvate + UDP-N-acetyl-D-glucosamine => Phosphate + UDP-N-acetyl-3-O-(1-carboxyvinyl)-D-glucosamine in the cytosol. UDP-N-acetylglucosamine 1-carboxyvinyltransferase (EC 2.5.1.7), encoded by k141_127_37.
- H+ + NADPH + UDP-N-acetyl-3-O-(1-carboxyvinyl)-D-glucosamine => NADP+ + UDP-N-acetylmuramate in the cytosol. UDP-N-acetylenolpyruvoylglucosamine reductase (EC 1.3.1.98), encoded by k141_50_22.
- L-Alanine + ATP + UDP-N-acetylmuramate => ADP + H+ + Phosphate + UDP-N-acetylmuramoyl-L-alanine in the cytosol. UDP-N-acetylmuramoyl-L-alanine synthetase (EC 6.3.2.8), encoded by k141_47_56 or k141_47_59.
- ATP + D-Glutamate + UDP-N-acetylmuramoyl-L-alanine => ADP + H+ + Phosphate + UDP-N-acetylmuramoyl-L-alanyl-D-glutamate in the cytosol. UDP-N-acetylmuramoyl-L-alanyl-D-glutamate synthetase (EC 6.3.2.9), encoded by k141_47_59.
- Meso-2,6-Diaminoheptanedioate + ATP + UDP-N-acetylmuramoyl-L-alanyl-D-glutamate => ADP + H+ + Phosphate + UDP-N-acetylmuramoyl-L-alanyl-D-gamma-glutamyl-meso-2,6-diaminopimelate in the cytosol. UDP-N-acetylmuramoyl-L-alanyl-D-glutamyl-meso-2,6-diaminopimelate synthetase (EC 6.3.2.13), encoded by k141_47_61.
- D-Glucose 1-phosphate + H+ + UTP => Diphosphate + UDPglucose in the cytosol. UTP-glucose-1-phosphate uridylyltransferase (irreversible) (EC 2.7.7.64, 2.7.7.9), encoded by k141_129_12 or k141_162_55 or k141_86_37.
- D-Fructose 6-phosphate + L-Glutamine => D-Glucosamine 6-phosphate + L-Glutamate in the cytosol. Glutamine-fructose-6-phosphate transaminase (EC 2.6.1.16), encoded by k141_129_23.
- D-Glucosamine 1-phosphate <=> D-Glucosamine 6-phosphate in the cytosol. Phosphoglucosamine mutase (EC 5.4.2.10), encoded by k141_117_160 or k141_131_36.
- D-Glutamate <=> L-Glutamate in the cytosol. Glutamate racemase (EC 5.1.1.3), encoded by k141_125_161.
- GDP + H+ + D-Mannose 1-phosphate => GDP-D-mannose + Phosphate in the cytosol. Mannose-1-phosphate guanylyltransferase (GDP) (EC 2.7.7.22), encoded by k141_108_20 or k141_162_55 or k141_48_85.
- H2O + 1D-myo-Inositol 1-phosphate => Myo-Inositol + Phosphate in the cytosol. Myo-inositol 1-phosphatase (EC 3.1.3.25), encoded by k141_108_42.
- H2O + Undecaprenyl diphosphate => H+ + Phosphate + Undecaprenyl phosphate in the cytosol. Undecaprenyl-diphosphatase, encoded by k141_54_7 or k141_8_7.
- H2O + Undecaprenyl diphosphate => H+ + Phosphate + Undecaprenyl phosphate in the extracellular space. Undecaprenyl-diphosphatase (periplasm), encoded by k141_54_7.

Subsystem: Cell Envelope Biosynthesis